One subsystem of AGORA2 Salmonella enterica subsp enterica serovar Agona str 56 O 08, a genome-scale metabolic model of Salmonella enterica subsp enterica serovar Agona str 56 O 08, version 2.01: 13 reactions and 13 genes.

1. adenylsuccinate lyase, EC 4.3.2.2
   N6-(1,2-Dicarboxyethyl)-AMP <=> AMP + Fumarate  (cytosol)
   Genes: (WP_000423763.1 or SA56_RS20420) or (WP_000423763.1 or SA56_RS20420)
   Rhea 16856; KEGG R01083; MetaNetX MNXR95493

2. adenylosuccinate lyase, EC 4.3.2.2
   (S)-2-[5-Amino-1-(5-phospho-D-ribosyl)imidazole-4-carboxamido]succinate <=> 5-Amino-1-(5-Phospho-D-ribosyl)imidazole-4-carboxamide + Fumarate  (cytosol)
   Genes: (WP_000423763.1 or SA56_RS20420) or (WP_000423763.1 or SA56_RS20420)
   MetaNetX MNXR95494

3. Phosphoribosylaminoimidazolecarboxamide Formyltransferase, EC 2.1.2.3
   10-Formyltetrahydrofolate + 5-Amino-1-(5-Phospho-D-ribosyl)imidazole-4-carboxamide <=> 5-Formamido-1-(5-phospho-D-ribosyl)imidazole-4-carboxamide + 5,6,7,8-Tetrahydrofolate  (cytosol)
   Genes: 1265629.3.4671_12.peg
   Rhea 22195; KEGG R04560; MetaNetX MNXR95639

4. IMP Cyclohydrolase, EC 2.1.2.3, 3.5.4.10
   Water + IMP <=> 5-Formamido-1-(5-phospho-D-ribosyl)imidazole-4-carboxamide  (cytosol)
   Genes: 1265629.3.4671_12.peg
   Rhea 18448; KEGG R01127; MetaNetX MNXR100783

5. Glutamine Phosphoribosyldiphosphate Amidotransferase, EC 2.4.2.14
   L-glutamine + Water + 5-Phospho-alpha-D-ribose 1-diphosphate => L-glutamate + Diphosphate + 5-Phospho-beta-D-ribosylamine  (cytosol)
   Genes: 1265629.3.170.peg
   Rhea 14908; KEGG R01072; MetaNetX MNXR100287

6. phosphoribosylglycinamide synthetase, EC 6.3.4.13
   ATP + Glycine + 5-Phospho-beta-D-ribosylamine => ADP + N1-(5-Phospho-D-ribosyl)glycinamide + proton + hydrogenphosphate  (cytosol)
   Genes: 1265629.3.4672.peg
   MetaNetX MNXR69784

7. phosphoribosylglycinamide formyltransferase, irreversible, EC 2.1.2.2
   10-Formyltetrahydrofolate + N1-(5-Phospho-D-ribosyl)glycinamide => N2-Formyl-N1-(5-phospho-D-ribosyl)glycinamide + proton + 5,6,7,8-Tetrahydrofolate  (cytosol)
   Genes: 1265629.3.1732_3.peg
   MetaNetX MNXR2551

8. Phosphoribosylformylglycinamidine Synthase, EC 6.3.5.3
   ATP + N2-Formyl-N1-(5-phospho-D-ribosyl)glycinamide + L-glutamine + Water => ADP + 2-(Formamido)-N1-(5-phospho-D-ribosyl)acetamidine + L-glutamate + proton + hydrogenphosphate  (cytosol)
   Genes: 1265629.3.1806_5_6.peg or 1265629.3.1806_5_6.peg
   MetaNetX MNXR103165

9. phosphoribosylaminoimidazole synthase, EC 6.3.3.1
   ATP + 2-(Formamido)-N1-(5-phospho-D-ribosyl)acetamidine => ADP + 5-amino-1-(5-phospho-D-ribosyl)imidazole + 2 proton + hydrogenphosphate  (cytosol)
   Genes: 1265629.3.1731_8.peg
   MetaNetX MNXR103157

10. Phosphoribosylaminoimidazole carboxylase, EC 4.1.1.21
   5-amino-1-(5-phospho-D-ribosyl)imidazole + ATP + Bicarbonate => 5-amino-1-(5-phospho-D-ribosyl)imidazole-4-carboxylate + ADP + proton + hydrogenphosphate  (cytosol)
   Genes: 1265629.3.512_15.peg
   MetaNetX MNXR79878

11. phosphoribosylaminoimidazolesuccinocarboxamide synthase, EC 6.3.2.6
   5-amino-1-(5-phospho-D-ribosyl)imidazole-4-carboxylate + L-aspartate + ATP => (S)-2-[5-Amino-1-(5-phospho-D-ribosyl)imidazole-4-carboxamido]succinate + ADP + proton + hydrogenphosphate  (cytosol)
   Genes: 1265629.3.1715_10.peg
   MetaNetX MNXR103158

12. GAR transformylase-T, EC 2.1.2.-
   ATP + Formate + N1-(5-Phospho-D-ribosyl)glycinamide => ADP + N2-Formyl-N1-(5-phospho-D-ribosyl)glycinamide + proton + hydrogenphosphate  (cytosol)
   Genes: WP_000173431.1 or SA56_RS16970
   MetaNetX MNXR2552

13. Insosine Kinase, EC 2.7.1.73
   ATP + Inosine => ADP + proton + IMP  (cytosol)
   Genes: SA56_RS08830
   Rhea 21143; KEGG R01131; MetaNetX MNXR100845

Genes: WP_000423763.1, SA56_RS20420, 1265629.3.4671_12.peg, 1265629.3.512_15.peg, 1265629.3.1732_3.peg, WP_000173431.1, SA56_RS16970, 1265629.3.170.peg, SA56_RS08830, 1265629.3.4672.peg, 1265629.3.1731_8.peg, 1265629.3.1715_10.peg, 1265629.3.1806_5_6.peg

Subsystem: Purine synthesis